Path2Models BMID000000142342: Biosynthesis of unsaturated fatty acids
Organism: Lactobacillus helveticus (strain H10)
5 reactions and 6 genes.
The model assigns no subsystems; reactions are grouped by the KEGG pathway of their KEGG reaction, so a group may be only a fragment of its pathway. Arrows are two-way because the pipeline did not curate directions.

- H(+) + NADH(2-) + (2E)-Octadecenoyl-[acp] <-> Octadecanoyl-[acyl-carrier protein] + NAD(+) in the intracellular. R07765 (EC 1.3.1.93), encoded by LBHH_1897.
- H2O + (2E)-Octadecenoyl-[acp] <-> 3-Hydroxyoctadecanoyl-[acp] in the intracellular. R07764 (EC 4.2.1.134), encoded by LBHH_1901 or LBHH_1909.
- H(+) + 3-Oxostearoyl-[acp] + NADPH <-> 3-Hydroxyoctadecanoyl-[acp] + NADP(+) in the intracellular. R07763 (EC 1.1.1.100), encoded by LBHH_1450 or LBHH_1904.
- H(+) + 3-oxooctadecanoyl-CoA(4-) + NADPH <-> 3-hydroxyoctadecanoyl-CoA(4-) + NADP(+) in the intracellular. R07759 (EC 1.1.1.-, 1.1.1.211, 1.1.1.330), encoded by LBHH_1450 or LBHH_1904.
- CO(2) + 3-Oxostearoyl-[acp] + holo-[acyl-carrier protein] <-> carboxyacetyl-[acyl-carrier protein] + palmitoyl-[acyl-carrier protein] in the intracellular. R07762 (EC 2.3.1.179, 2.3.1.199, 2.3.1.41), encoded by LBHH_1903.